One subsystem of Path2Models BMID000000141547, a genome-scale metabolic model of Bacillus subtilis subsp. subtilis str. RO-NN-1: 14 reactions and 9 genes.
The model assigns no subsystems; reactions are grouped by the KEGG pathway of their KEGG reaction, so a group may be only a fragment of its pathway. Arrows are two-way because the pipeline did not curate directions.

- H(+) + hydrogen peroxide + Iminoaspartate <-> dioxygen + L-aspartate(1-) in the intracellular. L-aspartate:oxygen oxidoreductase (EC 1.4.3.16), encoded by I33_2835. KEGG R00481.
- H(+) + H(+) + Iminoaspartate + NADPH <-> L-aspartate(1-) + NADP(+) in the intracellular. L-aspartate:NADP+ oxidoreductase (deaminating) (EC 1.4.1.21), encoded by I33_2835. KEGG R07407.
- H(+) + H(+) + NADH(2-) + Iminoaspartate <-> L-aspartate(1-) + NAD(+) in the intracellular. L-aspartate:NAD+ oxidoreductase (deaminating) (EC 1.4.1.21), encoded by I33_2835. KEGG R07410.
- H(+) + diphosphate(3-) + AMP + NAD(+) <-> NH4(+) + ATP + deamido-NAD(2-) in the intracellular. deamido-NAD+:ammonia ligase (AMP-forming) (EC 6.3.1.5, 6.3.5.1), encoded by I33_0357. KEGG R00189.
- H(+) + nicotinate beta-D-ribonucleotide + ATP <-> diphosphate(3-) + deamido-NAD(2-) in the intracellular. ATP:nicotinamide-nucleotide adenylyltransferase (EC 2.7.7.1, 2.7.7.18), encoded by I33_2651. KEGG R03005.
- H2O + ATP + deamido-NAD(2-) + L-glutamine zwitterion <-> H(+) + diphosphate(3-) + AMP + NAD(+) + L-glutamate in the intracellular. Deamido-NAD+:L-glutamine amido-ligase (AMP-forming) (EC 6.3.1.5, 6.3.5.1), encoded by I33_0357. KEGG R00257.
- H(+) + ATP + beta-nicotinamide D-ribonucleotide <-> diphosphate(3-) + NAD(+) in the intracellular. ATP:nicotinamide-nucleotide adenylyltransferase (EC 2.7.7.1, 2.7.7.18), encoded by I33_2651. KEGG R00137.
- H(+) + NADP(+) + ADP <-> ATP + NAD(+) in the intracellular. ATP:NAD+ 2'-phosphotransferase (EC 2.7.1.23), encoded by I33_1295 or I33_3006. KEGG R00104.
- NADPH + NAD(+) <-> NADH(2-) + NADP(+) in the intracellular. NADPH:NAD+ oxidoreductase (EC 1.6.1.1, 1.6.1.2), encoded by I33_1295 or I33_3006. KEGG R00112.
- 2 H(+) + 5-phosphoribosyl diphosphate + quinolinate(2-) <-> diphosphate(3-) + CO(2) + nicotinate beta-D-ribonucleotide in the intracellular. Nicotinate-nucleotide:pyrophosphate phosphoribosyltransferase (carboxylating) (EC 2.4.2.19), encoded by I33_2834. KEGG R03348.
- H(+) + nicotinate + 5-phosphoribosyl diphosphate <-> diphosphate(3-) + nicotinate beta-D-ribonucleotide in the intracellular. Nicotinate D-ribonucleotide:diphosphate phosphoribosyltransferase (EC 2.4.2.11), encoded by I33_3267. KEGG R01724.
- Iminoaspartate + glycerone phosphate <-> 2 H2O + quinolinate(2-) + phosphate in the intracellular. glycerone phosphate:iminosuccinate alkyltransferase (cyclizing) (EC 2.5.1.72), encoded by I33_2833. KEGG R04292.
- H(+) + nicotinate + alpha-D-ribose 1-phosphate(2-) <-> beta-D-ribosylnicotinate + phosphate in the intracellular. Nicotinate D-ribonucleoside:orthophosphate ribosyltransferase (EC 2.4.2.1), encoded by I33_2203. KEGG R02295.
- H(+) + nicotinamide + alpha-D-ribose 1-phosphate(2-) <-> beta-nicotinamide D-riboside + phosphate in the intracellular. N-Ribosylnicotinamide:orthophosphate ribosyltransferase (EC 2.4.2.1), encoded by I33_2203. KEGG R02294.

Subsystem: Nicotinate and nicotinamide metabolism